Model Exported from COBRA Toolbox (jensenlab/BacterAI): Methane metabolism
Organism: an organism or community that the file does not name
3 reactions and 3 genes.
The model file names no subsystems; reactions are grouped by the subsystem or pathway that their identifiers have in BiGG, VMH, KEGG or MetaCyc, so a group may be only a fragment of its pathway.

1. ATP:D-fructose-6-phosphate 1-phosphotransferase, EC 2.7.1.11
   ATP + D-fructose-6-phosphate → ADP + H+ + D-fructose-1,6-bisphosphate  (cytosol)
   Genes: SSA_0847

2. D-Fructose-1,6-bisphosphate D-glyceraldehyde-3-phosphate-lyase, EC 4.1.2.13
   D-fructose-1,6-bisphosphate ⇌ Glycerone-phosphate + Glyceraldehyde3-phosphate  (cytosol)
   Genes: SSA_1992

3. D-Fructose-1,6-bisphosphate 1-phosphohydrolase, EC 3.1.3.11
   H2O + D-fructose-1,6-bisphosphate → Phosphate + D-fructose-6-phosphate  (cytosol)
   Genes: SSA_1056